Cardiolipin Biosynthesis CL(a-13:0/a-25:0/a-15:0/18:2(9Z,11Z)) (SMP0044970, PW045874)

Organism: Homo sapiens
Category: Disease

Description:
Cardiolipin (CL) is an important component of the inner mitochondrial membrane where it constitutes about 20% of the total lipid composition. It is essential for the optimal function of numerous enzymes that are involved in mitochondrial energy metabolism. (Wikipedia) Cardiolipin biosynthesis occurs mainly in the mitochondria, but there also exists an alternative synthesis route for CDP-diacylglycerol that takes place in the endoplasmic reticulum. This second route may supplement this pathway. All membrane-localized enzymes are coloured dark green in the image. First, dihydroxyacetone phosphate (or glycerone phosphate) from glycolysis is used by the cytosolic enzyme glycerol-3-phosphate dehydrogenase [NAD(+)] to synthesize sn-glycerol 3-phosphate. Second, the mitochondrial outer membrane enzyme glycerol-3-phosphate acyltransferase esterifies an acyl-group to the sn-1 position of sn-glycerol 3-phosphate to form 1-acyl-sn-glycerol 3-phosphate (lysophosphatidic acid or LPA). Third, the enzyme 1-acyl-sn-glycerol-3-phosphate acyltransferase converts LPA into phosphatidic acid (PA or 1,2-diacyl-sn-glycerol 3-phosphate) by esterifying an acyl-group to the sn-2 position of the glycerol backbone. PA is then transferred to the inner mitochondrial membrane to continue cardiolipin synthesis. Fourth, magnesium-dependent phosphatidate cytidylyltransferase catalyzes the conversion of PA into CDP-diacylglycerol. Fifth, CDP-diacylglycerol--glycerol-3-phosphate 3-phosphatidyltransferase synthesizes phosphatidylglycerophosphate (PGP). Sixth, phosphatidylglycerophosphatase and protein-tyrosine phosphatase dephosphorylates PGP to form phosphatidylglycerol (PG). Last, cardiolipin synthase catalyzes the synthesis of cardiolipin by transferring a phosphatidyl group from a second CDP-diacylglycerol to PG. It requires a divalent metal cation cofactor. Newly synthesized cardiolipins undergo remodeling, a process carried out by the enzyme tafazzin. A mutated tafazzin gene disrupts this post-synthetic remodeling and causes Barth syndrome (BTHS), an X-linked human disease (PMID: 16973164). BTHS patients seem to lack acyl specificity and consequently, many potential cardiolipin species can exist (PMID: 16226238).

Reactions:
1. NADH + Dihydroxyacetone phosphate + Hydrogen Ion => NAD + Glycerol 3-phosphate; catalyst: Glycerol-3-phosphate dehydrogenase [NAD(+)], cytoplasmic (GPD1)
2. Anteisotridecanoyl-CoA + Glycerol 3-phosphate => Coenzyme A + LPA(a-13:0/0:0); catalyst: Glycerol-3-phosphate acyltransferase 1, mitochondrial (GPAM)
3. Anteisopentacosanoyl-CoA + LPA(a-13:0/0:0) => Coenzyme A + PA(a-13:0/a-25:0); catalyst: 1-acyl-sn-glycerol-3-phosphate acyltransferase epsilon (AGPAT5)
4. Cytidine triphosphate + PA(a-13:0/a-25:0) => CDP-DG(a-13:0/a-25:0) + Pyrophosphate; catalyst: Phosphatidate cytidylyltransferase 2 (CDS2); EC 2.7.7.41
5. CDP-DG(a-13:0/a-25:0) + Glycerol 3-phosphate => PGP(a-13:0/a-25:0) + Cytidine monophosphate; catalyst: CDP-diacylglycerol--glycerol-3-phosphate 3-phosphatidyltransferase, mitochondrial (PGS1); EC 2.7.8.5
6. PGP(a-13:0/a-25:0) + Water => PG(a-13:0/a-25:0) + Phosphate; catalyst: Phosphatidylglycerophosphatase and protein-tyrosine phosphatase 1 (PTPMT1)
7. PG(a-13:0/a-25:0) + CDP-DG(a-15:0/18:2(9Z,11Z)) => Cytidine monophosphate + CL(a-13:0/a-25:0/a-15:0/18:2(9Z,11Z)); catalyst: Cardiolipin synthase (CRLS1)

Linked pathways:
Glycolysis via Dihydroxyacetone phosphate

Proteins:
Phosphatidate cytidylyltransferase 2 (CDS2, O95674); Cardiolipin synthase (CRLS1, Q9UJA2); CDP-diacylglycerol--glycerol-3-phosphate 3-phosphatidyltransferase, mitochondrial (PGS1, Q32NB8); Glycerol-3-phosphate acyltransferase 1, mitochondrial (GPAM, Q9HCL2); Glycerol-3-phosphate dehydrogenase [NAD(+)], cytoplasmic (GPD1, P21695); Phosphatidylglycerophosphatase and protein-tyrosine phosphatase 1 (PTPMT1, Q8WUK0); 1-acyl-sn-glycerol-3-phosphate acyltransferase epsilon (AGPAT5, Q9NUQ2)

Metabolites:
Anteisopentacosanoyl-CoA; Anteisotridecanoyl-CoA; CDP-DG(a-13:0/a-25:0); CDP-DG(a-15:0/18:2(9Z,11Z)); CL(a-13:0/a-25:0/a-15:0/18:2(9Z,11Z)); Coenzyme A; Cytidine monophosphate; Cytidine triphosphate; Dihydroxyacetone phosphate; Glycerol 3-phosphate; Hydrogen Ion; LPA(a-13:0/0:0); NAD; NADH; PA(a-13:0/a-25:0); PG(a-13:0/a-25:0); PGP(a-13:0/a-25:0); Phosphate; Pyrophosphate; Water

References:
PMID 16678169, PMID 21173190, PMID 22409430, PMID 18238778, PMID 16460752, PMID 24549054, PMID 7772607, PMID 14702039, PMID 17974005